One subsystem of Path2Models BMID000000140369, a genome-scale metabolic model of Photobacterium profundum SS9: 1 reaction and 2 genes.
The model assigns no subsystems; reactions are grouped by the KEGG pathway of their KEGG reaction, so a group may be only a fragment of its pathway. Arrows are two-way because the pipeline did not curate directions.

- H(+) + NADH(2-) + 4'-hydroxyacetophenone ⇌ 4-(1-hydroxyethyl)phenol + NAD(+) in the intracellular. R06891 (EC 1.1.1.-), encoded by PBPRA2418 or PBPRB0860. KEGG R06891.

Subsystem: Bisphenol degradation